Acetobacter_nitrogenifigens_DSM_23921_SEED_model (sandialabs/RetSynth): Pyrimidine metabolism
Organism: Acetobacter nitrogenifigens DSM 23921 = NBRC 105050
39 reactions and 34 genes.
The model file names no subsystems; reactions are grouped by the subsystem or pathway that their identifiers have in BiGG, VMH, KEGG or MetaCyc, so a group may be only a fragment of its pathway.

1. 5,6-Dihydrouracil:NADP+ oxidoreductase, EC 1.3.1.2
   NADP + Hydrouracil <=> Uracil + H+ + NADPH  (cytosol_0)
   Genes: kb|g.206997.CDS.1090

2. UMP:pyrophosphate phosphoribosyltransferase, EC 2.4.2.9
   Uracil + PRPP => UMP + PPi  (cytosol_0)
   Genes: kb|g.206997.CDS.2703 and unknown gene

3. ATP:nucleoside-phosphate phosphotransferase, EC 2.7.4.14
   UMP + ATP <=> UDP + ADP  (cytosol_0)
   Genes: kb|g.206997.CDS.154

4. Uracil hydro-lyase (adding D-ribose 5-phosphate), EC 4.2.1.70
   Uracil + ribose-5-phosphate => H2O + Pseudouridine 5'-phosphate  (cytosol_0)
   Genes: (kb|g.206997.CDS.3297 and kb|g.206997.CDS.2370) or unknown genes and kb|g.206997.CDS.1576 and kb|g.206997.CDS.2900 and (kb|g.206997.CDS.321 or kb|g.206997.CDS.3237))

5. 2',3'-Cyclic CMP 3'-nucleotidohydrolase, EC 3.1.4.16
   2',3'-Cyclic CMP + H2O => 3'-CMP  (cytosol_0)
   Genes: kb|g.206997.CDS.3362

6. ATP:nucleoside-diphosphate phosphatransferase, EC 2.7.4.6
   ATP + UDP <=> UTP + ADP  (cytosol_0)
   Genes: kb|g.206997.CDS.3825

7. UTP:ammonia ligase(ADP-forming), EC 6.3.4.2
   ATP + NH3 + UTP <=> 2 H+ + Phosphate + ADP + CTP  (cytosol_0)
   Genes: kb|g.206997.CDS.1804

8. ATP:nucleoside-diphosphate phosphatransferase, EC 2.7.4.6
   ATP + CDP <=> ADP + CTP  (cytosol_0)
   Genes: kb|g.206997.CDS.3825

9. CTP aminohydrolase, EC 3.5.4.13
   H+ + H2O + CTP => NH3 + UTP  (cytosol_0)
   Genes: kb|g.206997.CDS.227

10. UTP:ammonia ligase(ADP-forming), EC 6.3.4.2
   ATP + H2O + UTP + L-Glutamine => 2 H+ + Phosphate + L-Glutamate + ADP + CTP  (cytosol_0)
   Genes: kb|g.206997.CDS.1804

11. 5,6-Dihydrouracil amidohydrolase, EC 3.5.2.2
   H2O + Hydrouracil => H+ + 3-Ureidopropanoate  (cytosol_0)
   Genes: kb|g.206997.CDS.3251

12. N-Carbamoyl-beta-alanine amidohydrolase, EC 3.5.1.6
   2 H+ + H2O + 3-Ureidopropanoate => beta-Alanine + NH3 + CO2  (cytosol_0)
   Genes: kb|g.206997.CDS.1230

13. P1,P4-Bis(5'-nucleosyl)-tetraphosphate nucleotidohydrolase, EC 3.6.1.17
   H2O + UppppU => UMP + UTP  (cytosol_0)
   Genes: kb|g.206997.CDS.3610

14. Cytidine aminohydrolase, EC 3.5.4.5
   Cytidine + H+ + H2O => Uridine + NH3  (cytosol_0)
   Genes: kb|g.206997.CDS.3792

15. ATP:CMP phosphotransferase, EC 2.7.4.14
   ATP + dCMP <=> dCDP + ADP  (cytosol_0)
   Genes: kb|g.206997.CDS.2908

16. ATP:nucleoside-diphosphate phosphatransferase, EC 2.7.4.6
   ATP + dCDP <=> dCTP + ADP  (cytosol_0)
   Genes: kb|g.206997.CDS.3825

17. dCTP aminohydrolase, EC 3.5.4.13
   H+ + H2O + dCTP => dUTP + NH3  (cytosol_0)
   Genes: kb|g.206997.CDS.227

18. ATP:nucleoside-diphosphate phosphatransferase, EC 2.7.4.6
   ATP + dUDP <=> dUTP + ADP  (cytosol_0)
   Genes: kb|g.206997.CDS.3825

19. dUTP nucleotidohydrolase, EC 3.6.1.23
   dUTP + H2O => PPi + dUMP  (cytosol_0)
   Genes: kb|g.206997.CDS.324

20. ATP:dTMP phosphotransferase, EC 2.7.4.9
   ATP + dUMP <=> dUDP + ADP  (cytosol_0)
   Genes: kb|g.206997.CDS.154

21. (S)-Dihydroorotate:oxygen oxidoreductase, EC 1.3.99.11
   S-Dihydroorotate + O2 => Orotate + H2O2  (cytosol_0)
   Genes: kb|g.206997.CDS.2622

22. Orotidine-5'-phosphate:pyrophosphate phosphoribosyltransferase, EC 2.4.2.10
   Orotate + PRPP => PPi + Orotidylic acid  (cytosol_0)
   Genes: kb|g.206997.CDS.92

23. Orotidine-5'-phosphate carboxy-lyase, EC 4.1.1.23
   H+ + Orotidylic acid => UMP + CO2  (cytosol_0)
   Genes: kb|g.206997.CDS.4153

24. ATP:CMP phosphotransferase, EC 2.7.4.14
   ATP + CMP <=> CDP + ADP  (cytosol_0)
   Genes: kb|g.206997.CDS.2908

25. 2'-Deoxycytidine diphosphate:oxidized-thioredoxin 2'-oxidoreductase, EC 1.17.4.1
   CDP + trdrd => trdox + H2O + dCDP  (cytosol_0)
   Genes: kb|g.206997.CDS.2806 or kb|g.206997.CDS.2857

26. TRDR, EC 1.8.1.9
   trdox + H+ + NADPH <=> NADP + trdrd  (cytosol_0)
   Genes: kb|g.206997.CDS.3849 or kb|g.206997.CDS.117 or kb|g.206997.CDS.2070

27. 2'-Deoxyuridine 5'-diphosphate:oxidized-thioredoxin, EC 1.17.4.1
   UDP + trdrd => trdox + H2O + dUDP  (cytosol_0)
   Genes: kb|g.206997.CDS.2806 or kb|g.206997.CDS.2857

28. 2',3'-Cyclic UMP 3'-nucleotidohydrolase, EC 3.1.4.16
   H2O + 2',3'-Cyclic UMP => 3'-UMP  (cytosol_0)
   Genes: kb|g.206997.CDS.3362

29. (S)-Dihydroorotate amidohydrolase, EC 3.5.2.3
   H2O + S-Dihydroorotate <=> H+ + N-Carbamoyl-L-aspartate  (cytosol_0)
   Genes: kb|g.206997.CDS.2502 or kb|g.206997.CDS.3927 or kb|g.206997.CDS.732

30. Deoxycytidine aminohydrolase, EC 3.5.4.5
   H+ + H2O + Deoxycytidine => Deoxyuridine + NH3  (cytosol_0)
   Genes: kb|g.206997.CDS.3792

31. 5,6-Dihydrothymine:NADP+ oxidoreductase, EC 1.3.1.2
   Dihydrothymine + NADP <=> Thymine + H+ + NADPH  (cytosol_0)
   Genes: kb|g.206997.CDS.1090

32. Carbon-dioxide:L-glutamine amido-ligase (ADP-forming,, EC 6.3.5.5
   2 ATP + H2O + L-Glutamine + H2CO3 => H+ + Phosphate + Carbamoylphosphate + L-Glutamate + 2 ADP  (cytosol_0)
   Genes: kb|g.206997.CDS.2459 and kb|g.206997.CDS.2123

33. Carbamoyl-phosphate:L-aspartate carbamoyltransferase, EC 2.1.3.2
   L-Aspartate + Carbamoylphosphate => 2 H+ + Phosphate + N-Carbamoyl-L-aspartate  (cytosol_0)
   Genes: kb|g.206997.CDS.3448

34. 5,6-Dihydrothymine amidohydrolase, EC 3.5.2.2
   Dihydrothymine + H2O => H+ + 3-Ureidoisobutyrate  (cytosol_0)
   Genes: kb|g.206997.CDS.3251

35. 3-Ureidoisobutyrate amidohydrolase, EC 3.5.1.6
   2 H+ + H2O + 3-Ureidoisobutyrate => 3-Aminoisobutanoate + NH3 + CO2  (cytosol_0)
   Genes: kb|g.206997.CDS.1230

36. ITP:cytidine 5'-phosphotransferase, EC 2.7.1.48
   Cytidine + ITP <=> IDP + CMP  (cytosol_0)
   Genes: kb|g.206997.CDS.2908

37. ATP:thymidine 5'-phosphotransferase, EC 2.7.1.21
   ATP + Thymidine => dTMP + ADP  (cytosol_0)
   Genes: unknown gene

38. ATP:dTMP phosphotransferase, EC 2.7.4.9
   ATP + dTMP <=> dTDP + ADP  (cytosol_0)
   Genes: kb|g.206997.CDS.3406

39. ATP:nucleoside-diphosphate phosphatransferase, EC 2.7.4.6
   ATP + dTDP <=> TTP + ADP  (cytosol_0)
   Genes: kb|g.206997.CDS.3825

Genes: kb|g.206997.CDS.3825, kb|g.206997.CDS.3448, kb|g.206997.CDS.1090, kb|g.206997.CDS.4153, kb|g.206997.CDS.3362, kb|g.206997.CDS.3251, kb|g.206997.CDS.3610, kb|g.206997.CDS.324, kb|g.206997.CDS.3792, kb|g.206997.CDS.2908, kb|g.206997.CDS.1804, kb|g.206997.CDS.2703, kb|g.206997.CDS.3297, kb|g.206997.CDS.2370, kb|g.206997.CDS.1576, kb|g.206997.CDS.2900, kb|g.206997.CDS.321, kb|g.206997.CDS.3237, kb|g.206997.CDS.2622, kb|g.206997.CDS.3406, kb|g.206997.CDS.2502, kb|g.206997.CDS.3927, kb|g.206997.CDS.732, kb|g.206997.CDS.2806, kb|g.206997.CDS.2857, kb|g.206997.CDS.227, kb|g.206997.CDS.1230, kb|g.206997.CDS.2459, kb|g.206997.CDS.2123, kb|g.206997.CDS.154, kb|g.206997.CDS.3849, kb|g.206997.CDS.117, kb|g.206997.CDS.2070, kb|g.206997.CDS.92